SRR9220176.asm1 (Gibbons-Lab/2021_microbiome_course_data): Fructose and mannose metabolism
Organism: an organism or community that the file does not name
8 reactions and 7 genes.
The model file names no subsystems; reactions are grouped by the subsystem or pathway that their identifiers have in BiGG, VMH, KEGG or MetaCyc, so a group may be only a fragment of its pathway.

reaction | equation | compartment | EC | gene rule | PMID
A6PAG | ATP + D-Galactose -> ADP + D-Galactose 6-phosphate + H+ | cytosol | - | k141_142_10 | -
A6PAG2 | ATP + Beta D-Galactose -> ADP + D-Galactose 6-phosphate + H+ | cytosol | - | k141_142_10 | -
ABFPT2 | ATP + Beta-D-fructose -> ADP + D-Fructose 6-phosphate + H+ | cytosol | - | - | -
CD6P | CTP + D-Fructose 6-phosphate -> CDP + D-Fructose 1,6-bisphosphate + H+ | cytosol | - | k141_250_11 or k141_259_30 | -
ID6P | D-Fructose 6-phosphate + ITP -> D-Fructose 1,6-bisphosphate + H+ + IDP | cytosol | - | k141_250_11 or k141_259_30 | -
r0191: UTP:D-fructose-6-phosphate 1-phosphotransferase EC:2.7.1.11 | D-Fructose 6-phosphate + UTP -> D-Fructose 1,6-bisphosphate + H+ + UDP | cytosol | - | k141_250_11 or k141_259_30 | -
FBA2: D Fructose 1 phosphate D glyceraldehyde 3 phosphate lyase | D-Fructose 1-phosphate <-> Dihydroxyacetone phosphate + D-Glyceraldehyde | cytosol | 4.1.2.13 | k141_30_12 | -
SBTD_D2: D sorbitol dehydrogenase  D fructose producing | NAD+ + D-Sorbitol -> D-Fructose + H+ + NADH | cytosol | 1.1.1.14, 1.1.1.15 | k141_14_6 or k141_170_13 or k141_367_28 | -